# Cardiolipin Biosynthesis CL(12:0/14:0/i-16:0/i-17:0) (SMP0190215)

Organism: Homo sapiens
Category: Metabolite Pathway / Metabolic

## Description
Cardiolipin (CL) is an important component of the inner mitochondrial membrane where it constitutes about 20% of the total lipid composition. It is essential for the optimal function of numerous enzymes that are involved in mitochondrial energy metabolism (Wikipedia). Cardiolipin biosynthesis occurs mainly in the mitochondria, but there also exists an alternative synthesis route for CDP-diacylglycerol that takes place in the endoplasmic reticulum. This second route may supplement this pathway. All membrane-localized enzymes are coloured dark green in the image. First, dihydroxyacetone phosphate (or glycerone phosphate) from glycolysis is used by the cytosolic enzyme glycerol-3-phosphate dehydrogenase [NAD(+)] to synthesize sn-glycerol 3-phosphate. Second, the mitochondrial outer membrane enzyme glycerol-3-phosphate acyltransferase esterifies an acyl-group to the sn-1 position of sn-glycerol 3-phosphate to form 1-acyl-sn-glycerol 3-phosphate (lysophosphatidic acid or LPA). Third, the enzyme 1-acyl-sn-glycerol-3-phosphate acyltransferase converts LPA into phosphatidic acid (PA or 1,2-diacyl-sn-glycerol 3-phosphate) by esterifying an acyl-group to the sn-2 position of the glycerol backbone. PA is then transferred to the inner mitochondrial membrane to continue cardiolipin synthesis. Fourth, magnesium-dependent phosphatidate cytidylyltransferase catalyzes the conversion of PA into CDP-diacylglycerol. Fifth, CDP-diacylglycerol--glycerol-3-phosphate 3-phosphatidyltransferase synthesizes phosphatidylglycerophosphate (PGP). Sixth, phosphatidylglycerophosphatase and protein-tyrosine phosphatase dephosphorylates PGP to form phosphatidylglycerol (PG). Last, cardiolipin synthase catalyzes the synthesis of cardiolipin by transferring a phosphatidyl group from a second CDP-diacylglycerol to PG. It requires a divalent metal cation cofactor.

## Reactions among these elements
1. Dihydroxyacetone phosphate + NADH => Glycerol 3-phosphate + NAD; enzyme: Glycerol-3-phosphate dehydrogenase [NAD(+)], cytoplasmic (GPD1)
2. Lauroyl-CoA + Glycerol 3-phosphate => Coenzyme A + LysoPA(12:0/0:0); enzyme: Glycerol-3-phosphate acyltransferase (GPAM), glycerol-3-phosphate acyltransferase

## Proteins
Glycerol-3-phosphate dehydrogenase [NAD(+)], cytoplasmic (GPD1, P21695); 1-Acyl-sn-glycerol-3-phosphate acyltransferase epsilon (AGPAT5, Q9NUQ2); Phosphatidate cytidylyltransferase 2 (CDS2, O95674); CDP-diacylglycerol--glycerol-3-phosphate 3-phosphatidyltransferase, mitochondrial (PGS1, Q32NB8); Phosphatidylglycerophosphatase and protein-tyrosine phosphatase 1 (PTPMT1, Q8WUK0); Cardiolipin synthase (CRLS1, Q9UJA2); Glycerol-3-phosphate acyltransferase

## Genes in the diagram
GPAM

## Metabolites
CDP-DG(12:0/14:0); CDP-DG(i-16:0/i-17:0); Coenzyme A; Cytidine monophosphate; Cytidine triphosphate; Dihydroxyacetone phosphate; Glycerol 3-phosphate; Hydrogen Ion; Lauroyl-CoA; LysoPA(12:0/0:0); NAD; NADH; PA(12:0/14:0); PG(16:0/16:0); PGP(12:0/14:0); Phosphate; Pyrophosphate; Tetradecanoyl-CoA ; Water

## References
PMID 16678169, PMID 21173190, PMID 22409430, PMID 18238778, PMID 16460752, PMID 24549054, PMID 7772607, PMID 14702039, PMID 17974005